One subsystem of Path2Models BMID000000140867, a genome-scale metabolic model of Gluconobacter oxydans (strain 621H): 2 reactions and 1 gene.
The model assigns no subsystems; reactions are grouped by the KEGG pathway of their KEGG reaction, so a group may be only a fragment of its pathway. Arrows are two-way because the pipeline did not curate directions.

- H2O + MNXM9280 ⇌ N-acetyl-D-galactosamine + MNXM9325 in the intracellular. R07809_c (EC 3.2.1.52), encoded by GOX0580.
- H2O + MNXM7904 ⇌ N-acetyl-D-galactosamine + MNXM9325 in the intracellular. R07810_c (EC 3.2.1.52), encoded by GOX0580.

Subsystem: Glycosaminoglycan degradation